AGORA2 Escherichia coli 180600, a genome-scale metabolic model of Escherichia coli 180600: subsystems with one or two reactions

1. 2-Isopentenyl-diphosphate:ATP delta2-isopentenyltransferase
   ATP + Dimethylallyl diphosphate + H+ ⇌ Isopentenyladenosine-5-triphosphate + Diphosphate  (cytosol)
   Genes: WP_000764731.1 or EC180600_RS19240
2. 2-Isopentenyl-diphosphate:ADP delta2-isopentenyltransferase
   ADP + Dimethylallyl diphosphate + H+ ⇌ Isopnetenyladenosine-5-diphosphate + Diphosphate  (cytosol)
   Genes: WP_000764731.1 or EC180600_RS19240
Subsystem: Zeatin biosynthesis

1. (3S)-3-Hydroxyacyl-CoA:NAD+ oxidoreductase
   (Hydroxymethylphenyl)succinyl-CoA + NAD+ ⇌ Benzoylsuccinyl-CoA + H+ + NADH  (cytosol)
   Genes: EC180600_RS22525 or EC180600_RS14135
2. 4-Carboxymethyl-4-methylbut-2-en-1,4-olide methylmutase
   4-Methylmuconolactone ⇌ 3-Methylmuconolactone  (cytosol)
   Genes: WP_001295318.1
Subsystem: Toluene degradation

1. 3-Hydroxypropionyl-CoA hydro-lyase
   3-hydroxypropanoyl-CoA(4-) ⇌ H2O + acryloyl-CoA(4-)  (cytosol)
   Genes: (EC180600_RS22525 or WP_001365219.1 or EC180600_RS14135) or (EC180600_RS11600 or WP_001069467.1)
Subsystem: Carbon fixation pathways in prokaryotes

1. 2-Aminobut-2-enoate aminohydrolase (spontaneous)
   2-Aminobut-2-enoate + H2O ⇌ 2-Oxobutanoate + Ammonium  (cytosol)
   Genes: EC180600_RS15605
Subsystem: Glycine, serine and threonine metabolism

1. biuret amidohydrolase
   Biuret + H2O ⇌ Allophanate + Ammonium  (cytosol)
   Genes: EC180600_RS01420 or WP_000115001.1
2. Biuret amidohydrolase
   Biuret + H2O + H+ ⇌ CO2 + Ammonium + Urea  (cytosol)
   Genes: WP_000115001.1 or EC180600_RS01420
Subsystem: Atrazine degradation

1. Benzamide diffusion extracellular to periplasm
   Benzamide [extracellular space] ⇌ Benzamide [periplasm]
Subsystem: Transport, extracellular

1. (3S)-citryl-CoA oxaloacetate-lyase (acetyl-CoA-forming)
   (3S)-Citryl-CoA ⇌ Acetyl-CoA + H+ + Oxaloacetate  (cytosol)
   Genes: EC180600_RS07835
Subsystem: C5-branched dibasic acid metabolism

1. Cytochrome c peroxidase, EC 1.11.1.5
   2 Ferrocytochrome C + Hydrogen peroxide + 2 H+ → 2 Ferricytochrome c + 2 H2O  (cytosol)
   Genes: WP_000784821.1
2. Inorganic Diphosphatase, EC 3.6.1.1
   H2O + Diphosphate → H+ + 2 phosphate  (cytosol)
   Genes: EC180600_RS24625 or WP_000055072.1
Subsystem: Oxidative phosphorylation

1. 3alpha,7alpha,24-trihydroxy-5beta-cholestanoyl-CoA oxidoreductase (NAD)
   25(S)-trihydroxycoprostanoyl-CoA + NAD+ ⇌ 3a,7a-Dihydroxy-5b-24-oxocholestanoyl-CoA + H+ + NADH  (cytosol)
   Genes: EC180600_RS14135 or EC180600_RS22525
2. 11-Deoxycorticosterone ketol-isomerase
   11-deoxycorticosterone ⇌ 20-Hydroxy-3-oxopregn-4-en-21-al  (cytosol)
   Genes: WP_001654499.1 or EC180600_RS17050
Subsystem: Steroid metabolism

1. isochorismatase, EC 3.3.2.1
   H2O + Isochorismate → 2,3-Dihydro-2,3-dihydroxybenzoate + Pyruvate  (cytosol)
   Genes: EC180600_RS04630 or WP_001007142.1
2. 2,3-dihydro-2,3-dihydroxybenzoate dehydrogenase, EC 1.3.1.28
   2,3-Dihydro-2,3-dihydroxybenzoate + NAD+ ⇌ 2,3-Dihydroxybenzoate + H+ + NADH  (cytosol)
   Genes: EC180600_RS04635
Subsystem: Biosynthesis of siderophore group nonribosomal peptides

1. 2,3-Dimethylmalate pyruvate-lyase
   2,3-Dimethylmalate ⇌ Propionate + Pyruvate  (cytosol)
   Genes: WP_000639996.1
Subsystem: Nicotine degradation

1. NADH:trimethylamine-N-oxide oxidoreductase, irreversible
   FAD + H2O + trimethylamine → FADH2 + H+ + Trimethylamine N-oxide  (cytosol)
   Genes: EC180600_RS06955 or EC180600_RS11710
2. NADH:trimethylamine-N-oxide oxidorductase, irreversible
   2 H+ + NADH + Trimethylamine N-oxide → H2O + NAD+ + trimethylamine  (cytosol)
   Genes: EC180600_RS11710 or EC180600_RS06955
Subsystem: Primary amine metabolism

1. (Gibberellin-9),2-oxoglutarate:oxygen oxidoreductase (3beta-hydroxylating)
   2-Oxoglutarate + Gibberellin A9 + O2 ⇌ CO2 + Gibberellin A4 + Succinate  (cytosol)
   Genes: WP_001580045.1
2. (Gibberellin-20),2-oxoglutarate:oxygen oxidoreductase (3beta-hydroxylating)
   2-Oxoglutarate + Gibberellin 20 + O2 → CO2 + Gibberellin 1 + Succinate  (cytosol)
   Genes: WP_001580045.1
Subsystem: Diterpenoid biosynthesis

1. B-galactosidase (Lactulose)
   H2O + Lactulose → D-Fructose + D-Galactose  (cytosol)
   Genes: 1116105.3.679_12.peg
Subsystem: Heparan sulfate degradation

1. glutamyl-tRNA reductase, EC 1.2.1.70
   L-Glutamyl-tRNA(Glu) + H+ + NADPH → L-Glutamate 1-semialdehyde + NADP+ + tRNA (Glu)  (cytosol)
   Genes: EC180600_RS08320 or WP_001324480.1
2. Glutamyl-tRNA synthetase, EC 6.1.1.17
   ATP + L-glutamate + tRNA (Glu) → AMP + L-Glutamyl-tRNA(Glu) + Diphosphate  (cytosol)
   Genes: EC180600_RS14370
Subsystem: tRNA Charging

1. Beta-Galactosidase, EC 3.2.1.23
   gibberellin A1(1-) + H2O → GA2 + D-Galactose  (cytosol)
   Genes: EC180600_RS03475
Subsystem: Glycosphingolipid metabolism

1. Glutathione Peroxidase, EC 1.11.1.9
   5(S)-HPETE(1-) + 2 Reduced glutathione → 5(S)-HETE + Oxidized glutathione + H2O  (cytosol)
   Genes: EC180600_RS10835 or WP_001154187.1
Subsystem: Arachidonic acid metabolism

1. Propanoyl Coenzyme A C-Acyltransferase cytosolic
   3a,7a-Dihydroxy-5b-24-oxocholestanoyl-CoA + CoA → chenodeoxycholoyl coenzyme a + Propanoyl-CoA  (cytosol)
   Genes: EC180600_RS03465 or WP_001361018.1
2. Alcohol Dehydrogenase Bile Acid Biosynthesis
   NAD+ + 5beta-cholestane-3alpha,7alpha,26-triol ⇌ H+ + NADH + 3alpha,7alpha-dihydroxy-5beta-cholestan-26-al  (cytosol)
   Genes: EC180600_RS08475 or EC180600_RS20975 or EC180600_RS24835 or WP_000855625.1 or EC180600_RS09435 or EC180600_RS03385
Subsystem: Bile acid synthesis

1. 3-Sulfoalanine Carboxy-Lyase, EC 4.1.1.15, 4.1.1.29
   L-cysteate(1-) + H+ → CO2 + Taurine  (cytosol)
   Genes: WP_000978647.1 or WP_001295380.1
2. L-arginine:taurine amidinotransferase
   L-arginine + Taurine ⇌ Ornithine + Taurocyamine  (cytosol)
   Genes: EC180600_RS01875 or EC180600_RS14775 or EC180600_RS23095 or EC180600_RS06065 or WP_000130189.1
Subsystem: Taurine and hypotaurine metabolism

1. [Protein]-L-serine epimerase
   Protein serine ⇌ [Protein]-D-serine  (cytosol)
   Genes: EC180600_RS23205 or WP_000201827.1
2. ATP:protein-L-histidine N(pi)-phosphotransferase
   ATP + Protein histidine → ADP + H+ + Protein N-pros-phosphohistidine  (cytosol)
   Genes: EC180600_RS18890 or EC180600_RS13915 or WP_000095707.1
Subsystem: Histone phosphorylation

1. cis-2-Methyl-5-isopropylhexa-2,5-dienal dehydrogenase
   cis-2-Methyl-5-isopropylhexa-2,5-dienal + H2O + NAD+ ⇌ cis-2-Methyl-5-isopropylhexa-2,5-dienoic acid + 2 H+ + NADH  (cytosol)
   Genes: WP_000799956.1 or WP_001363239.1 or EC180600_RS20250
2. trans-2-Methyl-5-isopropylhexa-2,5-dienal dehydrogenase
   H2O + NAD+ + trans-2-Methyl-5-isopropylhexa-2,5-dienal ⇌ 2 H+ + NADH + trans-2-Methyl-5-isopropylhexa-2,5-dienoic acid  (cytosol)
   Genes: WP_001363239.1 or WP_000799956.1 or EC180600_RS20250
Subsystem: Limonene and pinene degradation

1. Spore photoproduct lyase (EC 4.1.99.-)
   2-Methylnaphthalene + Fumarate → Naphthyl-2-methyl-succinic acid  (cytosol)
   Genes: WP_001363923.1
2. Acetyl-CoA:acetoacetyl-CoA transferase, alpha subunit (EC 2.8.3.8), EC 2.8.3.-
   Naphthyl-2-methyl-succinic acid + Succinyl-CoA ⇌ Naphthyl-2-methyl-succinyl-CoA + Succinate  (cytosol)
   Genes: (EC180600_RS13555 or EC180600_RS10745) and (EC180600_RS10745 or EC180600_RS13560)
Subsystem: Naphthalene degradation

1. Ornithine racemase
   Ornithine ⇌ D-ornithinium(1+)  (cytosol)
   Genes: EC180600_RS22525 or EC180600_RS14135
Subsystem: D-Arginine and D-ornithine metabolism

1. (Z)-phenylacetaldehyde-oxime hydro-lyase
   (Z)-Phenylacetaldehyde oxime ⇌ Benzyl cyanide + H2O  (cytosol)
   Genes: EC180600_RS08215 or WP_001740382.1 or WP_001463739.1 or EC180600_RS23695 or WP_001481973.1
Subsystem: Cyanoamino acid metabolism

1. (R)-Pantetheine Amidohydrolase, EC 3.5.1.92
   H2O + pantetheine → cysteaminium + (R)-Pantothenate  (cytosol)
   Genes: WP_001581059.1 or EC180600_RS11015
2. ATP:Pantothenate 4-Phosphotransferase, EC 2.7.1.33
   N-[(R)-pantothenoyl]-L-cysteinate + ATP ⇌ N-((R)-4-Phosphopantothenoyl)-L-cysteine + ADP + H+  (cytosol)
   Genes: EC180600_RS23370
Subsystem: CoA catabolism

1. RE1944, EC 2.3.1.65
   ATP + Lipoate ⇌ lipoyl-AMP(1-) + Diphosphate  (cytosol)
   Genes: EC180600_RS25735 or EC180600_RS25740
Subsystem: Lipoate metabolism

1. Sedoheptulose 1,7-bisphosphate 1-phosphohydrolase
   H2O + Sedoheptulose 1,7-bisphosphate → phosphate + Sedoheptulose 7-phosphate  (cytosol)
   Genes: EC180600_RS12125
Subsystem: Carbon fixation in photosynthetic organisms

1. S-Adenosyl-L-methionine:unsaturated-phospholipid methyltransferase
   S-Adenosyl-L-methionine + Phospholipid olefinic fatty acid ⇌ S-Adenosyl-L-homocysteine + H+ + Phospholipid methylene fatty acid  (cytosol)
   Genes: EC180600_RS22470
Subsystem: Isoquinoline alkaloid biosynthesis

1. Se-Adenosylselenohomocysteine Hydrolase, EC 3.3.1.1
   H2O + Se-Adenosylselenohomocysteine → Adenosine + Selenohomocysteine  (cytosol)
   Genes: WP_001007142.1
2. Selenophosphate Synthase, EC 2.7.9.3
   ATP + H2O + Selenide → AMP + phosphate + Selenophosphate  (cytosol)
   Genes: EC180600_RS11120 or WP_000371934.1
Subsystem: Selenoamino acid metabolism